A KEGG organism pathway
Organism: Hoeflea sp. IMCC20628 (Prokaryotes > Bacteria > Alphaproteobacteria > Hoeflea) (part 9 of 9)
Derived from the reference map by orthology, which does not show that the pathway is active here.

[Further reactions]
* Nicotinamide D-ribonucleotide <=> Nicotinate D-ribonucleotide. Nicotinamide D-ribonucleotide + H2O <=> Nicotinate D-ribonucleotide + Ammonia (R02322, EC 3.5.1.42). Catalysed by nicotinamide-nucleotide amidase: IMCC20628_02080.
* 2-Dehydro-3-deoxy-L-rhamnonate <=> 2,4-Diketo-3-deoxy-L-fuconate. 2-Dehydro-3-deoxy-L-rhamnonate + NAD+ <=> 2,4-Diketo-3-deoxy-L-fuconate + NADH + H+ (R11339, EC 1.1.1.401). Catalysed by 2-dehydro-3-deoxy-L-rhamnonate dehydrogenase (NAD+): IMCC20628_00090.
* 2,4-Diketo-3-deoxy-L-fuconate <=> (S)-Lactate. 2,4-Diketo-3-deoxy-L-fuconate + H2O <=> (S)-Lactate + Pyruvate (R10691, EC 3.7.1.26). Catalysed by 2,4-didehydro-3-deoxy-L-rhamnonate hydrolase: IMCC20628_00513.
* Deoxycytidine <=> Deoxyuridine. Deoxycytidine + H2O <=> Deoxyuridine + Ammonia (R02485, EC 3.5.4.5). Catalysed by cytidine deaminase: IMCC20628_04101.
* Deoxyuridine <=> dUMP. ATP + Deoxyuridine <=> ADP + dUMP (R02099, EC 2.7.1.21). Catalysed by thymidine kinase: IMCC20628_00601.
* Deoxyuridine <=> dUMP. dUMP + H2O <=> Deoxyuridine + Orthophosphate (R02102, EC 3.1.3.5, 3.1.3.89). Catalysed by 5'/3'-nucleotidase: 5'-nucleotidase; 5'-nucleotidase: IMCC20628_01172; 5'-nucleotidase / UDP-sugar diphosphatase: IMCC20628_00376.
* Deoxyuridine <=> Uracil. Deoxyuridine + Orthophosphate <=> Uracil + 2-Deoxy-D-ribose 1-phosphate (R02484, EC 2.4.2.4, 2.4.2.1). Catalysed by thymidine phosphorylase: IMCC20628_04097; purine-nucleoside phosphorylase: IMCC20628_04100.
* (R)-Lactaldehyde <=> Methylglyoxal. (R)-Lactaldehyde + NAD+ <=> Methylglyoxal + NADH + H+ (R02527, EC 1.1.1.79). Catalysed by glyoxylate/hydroxypyruvate reductase: IMCC20628_04074.
* (R)-S-Lactoylglutathione <=> Methylglyoxal. (R)-S-Lactoylglutathione <=> Glutathione + Methylglyoxal (R02530, EC 4.4.1.5). Catalysed by lactoylglutathione lyase: IMCC20628_01816.
* beta-D-Fructose 6-phosphate <=> alpha-D-Glucose 6-phosphate. alpha-D-Glucose 6-phosphate <=> beta-D-Fructose 6-phosphate (R02740, EC 5.3.1.9). Catalysed by glucose-6-phosphate isomerase: IMCC20628_03664.
* 2-Deoxy-D-ribose 1-phosphate <=> 2-Deoxy-D-ribose 5-phosphate (R02749, EC 5.4.2.7). Catalysed by phosphopentomutase: IMCC20628_04093.
* 2-Deoxy-D-ribose 5-phosphate <=> D-Glyceraldehyde 3-phosphate. 2-Deoxy-D-ribose 5-phosphate <=> D-Glyceraldehyde 3-phosphate + Acetaldehyde (R01066, EC 4.1.2.4). Catalysed by deoxyribose-phosphate aldolase: IMCC20628_04099.
* 2-Deoxy-D-ribose 5-phosphate <=> Deoxyribose. 2-Deoxy-D-ribose 5-phosphate + ADP <=> Deoxyribose + ATP (R02750, EC 2.7.1.15). Catalysed by ribokinase: IMCC20628_03775.
* 3-Oxoacyl-[acyl-carrier protein] <=> (3R)-3-Hydroxyacyl-[acyl-carrier protein]. (3R)-3-Hydroxyacyl-[acyl-carrier protein] + NADP+ <=> 3-Oxoacyl-[acyl-carrier protein] + NADPH + H+ (R02767, EC 1.1.1.100). Catalysed by 3-oxoacyl-[acyl-carrier protein] reductase: IMCC20628_00022, IMCC20628_00023, IMCC20628_00984, IMCC20628_01516, IMCC20628_02463, IMCC20628_03172, IMCC20628_03668, IMCC20628_04135.
* (3R)-3-Hydroxyacyl-[acyl-carrier protein] <=> trans-2,3-Dehydroacyl-[acyl-carrier protein]. (3R)-3-Hydroxyacyl-[acyl-carrier protein] <=> trans-2,3-Dehydroacyl-[acyl-carrier protein] + H2O (R10208, EC 4.2.1.59). Catalysed by 3-hydroxyacyl-[acyl-carrier protein] dehydratase / trans-2-decenoyl-[acyl-carrier protein] isomerase: IMCC20628_03890; 3-hydroxyacyl-[acyl-carrier-protein] dehydratase: IMCC20628_01076, IMCC20628_02125.
* UDP-N-acetylmuramoyl-L-alanine <=> UDP-N-acetylmuramoyl-L-alanyl-D-glutamate. ATP + UDP-N-acetylmuramoyl-L-alanine + D-Glutamate <=> ADP + Orthophosphate + UDP-N-acetylmuramoyl-L-alanyl-D-glutamate (R02783, EC 6.3.2.9). Catalysed by UDP-N-acetylmuramoylalanine--D-glutamate ligase: IMCC20628_00871.
* UDP-N-acetylmuramoyl-L-alanyl-gamma-D-glutamyl-L-lysine <=> UDPMurNAc(oyl-L-Ala-D-gamma-Glu-L-Lys-D-Ala-D-Ala). ATP + UDP-N-acetylmuramoyl-L-alanyl-gamma-D-glutamyl-L-lysine + D-Alanyl-D-alanine <=> ADP + Orthophosphate + UDPMurNAc(oyl-L-Ala-D-gamma-Glu-L-Lys-D-Ala-D-Ala) (R04573, EC 6.3.2.10). Catalysed by UDP-N-acetylmuramoyl-tripeptide--D-alanyl-D-alanine ligase: IMCC20628_00869.
* UDPMurNAc(oyl-L-Ala-D-gamma-Glu-L-Lys-D-Ala-D-Ala) <=> MurAc(oyl-L-Ala-D-gamma-Glu-L-Lys-D-Ala-D-Ala)-diphospho-undecaprenol. UDPMurNAc(oyl-L-Ala-D-gamma-Glu-L-Lys-D-Ala-D-Ala) + di-trans,poly-cis-Undecaprenyl phosphate <=> UMP + MurAc(oyl-L-Ala-D-gamma-Glu-L-Lys-D-Ala-D-Ala)-diphospho-undecaprenol (R05629, EC 2.7.8.13). Catalysed by phospho-N-acetylmuramoyl-pentapeptide-transferase: IMCC20628_00870.
* MurAc(oyl-L-Ala-D-gamma-Glu-L-Lys-D-Ala-D-Ala)-diphospho-undecaprenol <=> Undecaprenyl-diphospho-N-acetylmuramoyl-(N-acetylglucosamine)-L-alanyl-gamma-D-glutamyl-L-lysyl-D-alanyl-D-alanine. MurAc(oyl-L-Ala-D-gamma-Glu-L-Lys-D-Ala-D-Ala)-diphospho-undecaprenol + UDP-N-acetyl-alpha-D-glucosamine <=> Undecaprenyl-diphospho-N-acetylmuramoyl-(N-acetylglucosamine)-L-alanyl-gamma-D-glutamyl-L-lysyl-D-alanyl-D-alanine + UDP (R05662, EC 2.4.1.227). Catalysed by UDP-N-acetylglucosamine--N-acetylmuramyl-(pentapeptide) pyrophosphoryl-undecaprenol N-acetylglucosamine transferase: IMCC20628_00873.
* XTP <=> Xanthosine 5'-phosphate. XTP + H2O <=> Xanthosine 5'-phosphate + Diphosphate (R02720, EC 3.6.1.66). Catalysed by XTP/dITP diphosphohydrolase: IMCC20628_03806.
* 5-Hydroxyindoleacetaldehyde <=> Serotonin. Serotonin + H2O + Oxygen <=> 5-Hydroxyindoleacetaldehyde + Ammonia + Hydrogen peroxide (R02908, EC 1.4.3.4). Catalysed by monoamine oxidase: IMCC20628_03872.
* Pantetheine <=> Pantetheine 4'-phosphate. ATP + Pantetheine <=> ADP + Pantetheine 4'-phosphate (R02971, EC 2.7.1.33). Catalysed by type I pantothenate kinase: IMCC20628_04206.
* 3-Mercaptolactate <=> Mercaptopyruvate. 3-Mercaptolactate + NAD+ <=> Mercaptopyruvate + NADH + H+ (R03104, EC 1.1.1.27). Catalysed by L-lactate dehydrogenase: IMCC20628_01465.
* UDP-N-acetylmuramoyl-L-alanine <=> UDP-N-acetylmuramate. ATP + UDP-N-acetylmuramate + L-Alanine <=> ADP + Orthophosphate + UDP-N-acetylmuramoyl-L-alanine (R03193, EC 6.3.2.8). Catalysed by UDP-N-acetylmuramate--alanine ligase: IMCC20628_00874.
* O-Acetyl-L-homoserine <=> L-Cystathionine. O-Acetyl-L-homoserine + L-Cysteine <=> L-Cystathionine + Acetate (R03217, EC 2.5.1.48). Catalysed by cystathionine gamma-synthase: IMCC20628_04388.
* 4-Trimethylammoniobutanal <=> 4-Trimethylammoniobutanoate. 4-Trimethylammoniobutanal + NAD+ + H2O <=> 4-Trimethylammoniobutanoate + NADH + H+ (R03283, EC 1.2.1.3). Catalysed by aldehyde dehydrogenase (NAD+): IMCC20628_00542, IMCC20628_01534, IMCC20628_04057, IMCC20628_04098, IMCC20628_04136, IMCC20628_04745.
* 4-Trimethylammoniobutanoate <=> Carnitine. 4-Trimethylammoniobutanoate + 2-Oxoglutarate + Oxygen <=> Carnitine + Succinate + CO2 (R02397, EC 1.14.11.1). Catalysed by gamma-butyrobetaine dioxygenase: IMCC20628_01439.
* 2-Carboxy-2,5-dihydro-5-oxofuran-2-acetate <=> 3-Carboxy-cis,cis-muconate (R03307, EC 5.5.1.2). Catalysed by 3-carboxy-cis,cis-muconate cycloisomerase: IMCC20628_01098.
* 3-Carboxy-cis,cis-muconate <=> 3,4-Dihydroxybenzoate. 3,4-Dihydroxybenzoate + Oxygen <=> 3-Carboxy-cis,cis-muconate (R01631, EC 1.13.11.3). Catalysed by protocatechuate 3,4-dioxygenase, alpha subunit: IMCC20628_01102; protocatechuate 3,4-dioxygenase, beta subunit: IMCC20628_01103.
* 2-Carboxy-2,5-dihydro-5-oxofuran-2-acetate <=> 2-Oxo-2,3-dihydrofuran-5-acetate. 2-Carboxy-2,5-dihydro-5-oxofuran-2-acetate <=> 2-Oxo-2,3-dihydrofuran-5-acetate + CO2 (R03470, EC 4.1.1.44). Catalysed by 4-carboxymuconolactone decarboxylase: IMCC20628_01104.
* 2',3'-Cyclic AMP <=> 3'-AMP. 2',3'-Cyclic AMP + H2O <=> 3'-AMP (R03537, EC 3.1.4.16). Catalysed by 2',3'-cyclic-nucleotide 2'-phosphodiesterase / 3'-nucleotidase: IMCC20628_01731; 2',3'-cyclic-nucleotide 2'-phosphodiesterase: IMCC20628_00426.
* 3'-AMP <=> Adenosine. 3'-AMP + H2O <=> Adenosine + Orthophosphate (R01562, EC 3.1.3.6). Catalysed by 2',3'-cyclic-nucleotide 2'-phosphodiesterase / 3'-nucleotidase: IMCC20628_01731; 5'/3'-nucleotidase: 5'-nucleotidase.
* 2',3'-Cyclic UMP <=> 3'-UMP. 2',3'-Cyclic UMP + H2O <=> 3'-UMP (R03538, EC 3.1.4.16). Catalysed by 2',3'-cyclic-nucleotide 2'-phosphodiesterase / 3'-nucleotidase: IMCC20628_01731; 2',3'-cyclic-nucleotide 2'-phosphodiesterase: IMCC20628_00426.
* 3'-UMP <=> Uridine. 3'-UMP + H2O <=> Uridine + Orthophosphate (R01877, EC 3.1.3.6). Catalysed by 2',3'-cyclic-nucleotide 2'-phosphodiesterase / 3'-nucleotidase: IMCC20628_01731; 5'/3'-nucleotidase: 5'-nucleotidase.
* Carbamate <=> Carbamoyl phosphate. ATP + Carbamate <=> ADP + Carbamoyl phosphate (R01395, EC 2.7.2.2, 6.3.5.5). Catalysed by carbamate kinase: IMCC20628_00036; carbamoyl-phosphate synthase large subunit: IMCC20628_00757; carbamoyl-phosphate synthase small subunit: IMCC20628_00771.
* L-Selenocysteine <=> L-Alanine + Hydrogen selenide. L-Selenocysteine + Reduced acceptor <=> Hydrogen selenide + L-Alanine + Acceptor (R03599, EC 4.4.1.16). Catalysed by cysteine desulfurase / selenocysteine lyase: IMCC20628_01681.
* Aminoacetone <=> Methylglyoxal. Aminoacetone + H2O + Oxygen <=> Methylglyoxal + Ammonia + Hydrogen peroxide (R02529, EC 1.4.3.4). Catalysed by monoamine oxidase: IMCC20628_03872.
* Phylloquinone <=> Phylloquinol. Phylloquinone + NADH + H+ <=> Phylloquinol + NAD+ (R03816, EC 1.6.5.2). Catalysed by NAD(P)H dehydrogenase (quinone): IMCC20628_01707.
* Glutaminyl-tRNA <=> L-Glutamyl-tRNA(Gln). Glutaminyl-tRNA + L-Glutamate + Orthophosphate + ADP <=> L-Glutamyl-tRNA(Gln) + L-Glutamine + ATP + H2O (R03905, EC 6.3.5.7). Catalysed by aspartyl-tRNA(Asn)/glutamyl-tRNA(Gln) amidotransferase subunit A: IMCC20628_00026, IMCC20628_02297, IMCC20628_03178; aspartyl-tRNA(Asn)/glutamyl-tRNA(Gln) amidotransferase subunit B: IMCC20628_02293; aspartyl-tRNA(Asn)/glutamyl-tRNA(Gln) amidotransferase subunit C: IMCC20628_02299.
* 2',3'-Cyclic CMP <=> 3'-CMP. 2',3'-Cyclic CMP + H2O <=> 3'-CMP (R03929, EC 3.1.4.16). Catalysed by 2',3'-cyclic-nucleotide 2'-phosphodiesterase / 3'-nucleotidase: IMCC20628_01731; 2',3'-cyclic-nucleotide 2'-phosphodiesterase: IMCC20628_00426.
* 3'-CMP <=> Cytidine. 3'-CMP + H2O <=> Cytidine + Orthophosphate (R02370, EC 3.1.3.6). Catalysed by 2',3'-cyclic-nucleotide 2'-phosphodiesterase / 3'-nucleotidase: IMCC20628_01731; 5'/3'-nucleotidase: 5'-nucleotidase.
* 2-Hydroxyglutarate <=> 2-Hydroxyglutaryl-CoA. Acetyl-CoA + 2-Hydroxyglutarate <=> Acetate + 2-Hydroxyglutaryl-CoA (R04000, EC 2.8.3.12). Catalysed by glutaconate CoA-transferase, subunit A: IMCC20628_01101; glutaconate CoA-transferase, subunit B: IMCC20628_01100.
* 3-Hydroxyisovaleryl-CoA <=> 3-Methylcrotonyl-CoA. 3-Hydroxyisovaleryl-CoA <=> 3-Methylcrotonyl-CoA + H2O (R04137, EC 4.2.1.17). Catalysed by enoyl-CoA hydratase: IMCC20628_00129, IMCC20628_03879; 3-hydroxyacyl-CoA dehydrogenase / enoyl-CoA hydratase / 3-hydroxybutyryl-CoA epimerase: IMCC20628_03632.
* 2-Aminoethylphosphonate <=> Phosphonoacetaldehyde. 2-Aminoethylphosphonate + Pyruvate <=> Phosphonoacetaldehyde + L-Alanine (R04152, EC 2.6.1.37). Catalysed by 2-aminoethylphosphonate-pyruvate transaminase: IMCC20628_02179.
* alpha-D-Galactosyl-(1->4)-beta-D-galactosyl-(1->4)-beta-D-glucosyl-(1<->1)-ceramide <=> Lactosylceramide. alpha-D-Galactosyl-(1->4)-beta-D-galactosyl-(1->4)-beta-D-glucosyl-(1<->1)-ceramide + H2O <=> D-Galactose + Lactosylceramide (R03618, EC 3.2.1.22). Catalysed by alpha-galactosidase: IMCC20628_02997.
* (2S,3S)-3-Hydroxy-2-methylbutanoyl-CoA <=> 2-Methylacetoacetyl-CoA. (2S,3S)-3-Hydroxy-2-methylbutanoyl-CoA + NAD+ <=> 2-Methylacetoacetyl-CoA + NADH + H+ (R04203, EC 1.1.1.35). Catalysed by 3-hydroxyacyl-CoA dehydrogenase / enoyl-CoA hydratase / 3-hydroxybutyryl-CoA epimerase: IMCC20628_03632.
* (2S,3S)-3-Hydroxy-2-methylbutanoyl-CoA <=> 2-Methylbut-2-enoyl-CoA. (2S,3S)-3-Hydroxy-2-methylbutanoyl-CoA <=> 2-Methylbut-2-enoyl-CoA + H2O (R04204, EC 4.2.1.17). Catalysed by enoyl-CoA hydratase: IMCC20628_00129, IMCC20628_03879; 3-hydroxyacyl-CoA dehydrogenase / enoyl-CoA hydratase / 3-hydroxybutyryl-CoA epimerase: IMCC20628_03632.
* 2-Methylbut-2-enoyl-CoA <=> (S)-2-Methylbutanoyl-CoA. (S)-2-Methylbutanoyl-CoA + Acceptor <=> 2-Methylbut-2-enoyl-CoA + Reduced acceptor (R03172, EC 1.3.8.7). Catalysed by acyl-CoA dehydrogenase: IMCC20628_00107, IMCC20628_01399, IMCC20628_01939, IMCC20628_02269, IMCC20628_02950.
* 3-(3-Hydroxyphenyl)propanoic acid <=> 3-(2,3-Dihydroxyphenyl)propanoate. 3-(3-Hydroxyphenyl)propanoic acid + Oxygen + NADH + H+ <=> 3-(2,3-Dihydroxyphenyl)propanoate + H2O + NAD+ (R06786, EC 1.14.13.127). Catalysed by 3-(3-hydroxy-phenyl)propionate hydroxylase: IMCC20628_01951.
* 5-Hydroxyindoleacetaldehyde <=> 5-Hydroxyindoleacetate. 5-Hydroxyindoleacetaldehyde + NAD+ + H2O <=> 5-Hydroxyindoleacetate + H+ + NADH (R04903, EC 1.2.1.3). Catalysed by aldehyde dehydrogenase (NAD+): IMCC20628_00542, IMCC20628_01534, IMCC20628_04057, IMCC20628_04098, IMCC20628_04136, IMCC20628_04745.
* 5-Hydroxykynurenamine <=> 4,6-Dihydroxyquinoline. 5-Hydroxykynurenamine + H2O + Oxygen <=> 4,6-Dihydroxyquinoline + Ammonia + Hydrogen peroxide + H2O (R04908, EC 1.4.3.4). Catalysed by monoamine oxidase: IMCC20628_03872.
* 5-Hydroxykynurenamine <=> 5-Hydroxykynurenine. 5-Hydroxykynurenamine + CO2 <=> 5-Hydroxykynurenine (R04909, EC 4.1.1.28). Catalysed by aromatic-L-amino-acid/L-tryptophan decarboxylase: IMCC20628_02652.
* L-Selenocysteine <=> L-Selenocystathionine. O-Phosphorylhomoserine + L-Selenocysteine <=> L-Selenocystathionine + Orthophosphate (R04944, EC 2.5.1.48). Catalysed by cystathionine gamma-synthase: IMCC20628_04388.
* L-Selenocystathionine <=> Selenohomocysteine. L-Selenocystathionine + H2O <=> Selenohomocysteine + Ammonia + Pyruvate (R04941, EC 4.4.1.13). Catalysed by cysteine-S-conjugate beta-lyase: IMCC20628_01856.
* Selenohomocysteine <=> L-Selenomethionine. Selenohomocysteine + 5-Methyltetrahydropteroyltri-L-glutamate <=> L-Selenomethionine + Tetrahydropteroyltri-L-glutamate (R09365, EC 2.1.1.13). Catalysed by 5-methyltetrahydrofolate--homocysteine methyltransferase: IMCC20628_01022, IMCC20628_01038.
* L-Selenomethionine <=> Selenomethionyl-tRNA(Met). ATP + L-Selenomethionine + tRNA(Met) <=> AMP + Diphosphate + Selenomethionyl-tRNA(Met) (R04773, EC 6.1.1.10). Catalysed by methionyl-tRNA synthetase: IMCC20628_02004.
* L-Selenocysteine <=> L-Selenocystathionine. O-Succinyl-L-homoserine + L-Selenocysteine <=> L-Selenocystathionine + Succinate (R04946, EC 2.5.1.48). Catalysed by cystathionine gamma-synthase: IMCC20628_04388.
* 2',3'-Cyclic GMP <=> Guanosine 3'-phosphate. 2',3'-Cyclic GMP + H2O <=> Guanosine 3'-phosphate (R05135, EC 3.1.4.16). Catalysed by 2',3'-cyclic-nucleotide 2'-phosphodiesterase / 3'-nucleotidase: IMCC20628_01731; 2',3'-cyclic-nucleotide 2'-phosphodiesterase: IMCC20628_00426.
* Guanosine 3'-phosphate <=> Guanosine. Guanosine 3'-phosphate + H2O <=> Guanosine + Orthophosphate (R02148, EC 3.1.3.6). Catalysed by 2',3'-cyclic-nucleotide 2'-phosphodiesterase / 3'-nucleotidase: IMCC20628_01731; 5'/3'-nucleotidase: 5'-nucleotidase.
* trans-3-Chloroacrylic acid <=> trans-3-Chloroallyl aldehyde. trans-3-Chloroallyl aldehyde + H2O <=> trans-3-Chloroacrylic acid + 2 H+ (R05237, EC 1.2.1.3). Catalysed by aldehyde dehydrogenase (NAD+): IMCC20628_00542, IMCC20628_01534, IMCC20628_04057, IMCC20628_04098, IMCC20628_04136, IMCC20628_04745.
* trans-3-Chloroallyl aldehyde <=> trans-3-Chloro-2-propene-1-ol. trans-3-Chloro-2-propene-1-ol + NAD+ <=> trans-3-Chloroallyl aldehyde + NADH + H+ (R05233, EC 1.1.1.1). Catalysed by alcohol dehydrogenase: IMCC20628_03853; S-(hydroxymethyl)glutathione dehydrogenase / alcohol dehydrogenase: IMCC20628_02189.
* trans-3-Chloro-2-propene-1-ol <=> trans-1,3-Dichloropropene. trans-1,3-Dichloropropene + H2O <=> trans-3-Chloro-2-propene-1-ol + Hydrochloric acid (R05367, EC 3.8.1.5). Catalysed by haloalkane dehalogenase: IMCC20628_00940.
* cis-3-Chloroacrylic acid <=> cis-3-Chloroallyl aldehyde. cis-3-Chloroallyl aldehyde + H2O <=> cis-3-Chloroacrylic acid + 2 H+ (R05238, EC 1.2.1.3). Catalysed by aldehyde dehydrogenase (NAD+): IMCC20628_00542, IMCC20628_01534, IMCC20628_04057, IMCC20628_04098, IMCC20628_04136, IMCC20628_04745.
* cis-3-Chloroallyl aldehyde <=> cis-3-Chloro-2-propene-1-ol. cis-3-Chloro-2-propene-1-ol + NAD+ <=> cis-3-Chloroallyl aldehyde + NADH + H+ (R05234, EC 1.1.1.1). Catalysed by alcohol dehydrogenase: IMCC20628_03853; S-(hydroxymethyl)glutathione dehydrogenase / alcohol dehydrogenase: IMCC20628_02189.
* cis-3-Chloro-2-propene-1-ol <=> cis-1,3-Dichloropropene. cis-1,3-Dichloropropene + H2O <=> cis-3-Chloro-2-propene-1-ol + Hydrochloric acid (R05368, EC 3.8.1.5). Catalysed by haloalkane dehalogenase: IMCC20628_00940.
* Chloroacetic acid <=> Chloroacetaldehyde. Chloroacetaldehyde + NAD+ + H2O <=> Chloroacetic acid + NADH + H+ (R05286, EC 1.2.1.3). Catalysed by aldehyde dehydrogenase (NAD+): IMCC20628_00542, IMCC20628_01534, IMCC20628_04057, IMCC20628_04098, IMCC20628_04136, IMCC20628_04745.
* 2-Chloroethanol <=> 1,2-Dichloroethane. 1,2-Dichloroethane + H2O <=> 2-Chloroethanol + Hydrochloric acid (R05284, EC 3.8.1.5). Catalysed by haloalkane dehalogenase: IMCC20628_00940.
* Chloroacetic acid <=> Glycolate. Chloroacetic acid + H2O <=> Glycolate + Hydrochloric acid (R05287, EC 3.8.1.2). Catalysed by 2-haloacid dehalogenase: IMCC20628_02427, IMCC20628_02767, IMCC20628_03680.
* Cobalt-precorrin 3 <=> Cobalt-precorrin 4. Cobalt-precorrin 3 + S-Adenosyl-L-methionine <=> Cobalt-precorrin 4 + S-Adenosyl-L-homocysteine (R05809, EC 2.1.1.131). Catalysed by cobalt-precorrin 5A hydrolase / cobalt-factor III methyltransferase / precorrin-3B C17-methyltransferase: IMCC20628_01062.
* L-Allothreonine <=> Glycine. L-Allothreonine <=> Glycine + Acetaldehyde (R06171, EC 4.1.2.48). Catalysed by threonine aldolase: IMCC20628_00364.
* 7,9,12-Decaketide intermediate 4 <=> 7,9,12-Decaketide intermediate 5. 7,9,12-Decaketide intermediate 4 + NADPH + H+ <=> 7,9,12-Decaketide intermediate 5 + NADP+ (R09264, EC 1.1.1.-). Catalysed by ketoreductase: IMCC20628_03245.
* 1D-chiro-Inositol <=> 1-Keto-D-chiro-inositol. 1D-chiro-Inositol + NAD+ <=> 1-Keto-D-chiro-inositol + NADH + H+ (R09951, EC 1.1.1.369). Catalysed by myo-inositol 2-dehydrogenase / D-chiro-inositol 1-dehydrogenase: IMCC20628_01496.
* 1-Keto-D-chiro-inositol <=> 2,4,6/3,5-Pentahydroxycyclohexanone (R09952, EC 5.3.99.11). Catalysed by 2-keto-myo-inositol isomerase: IMCC20628_04046.
* Linamarin <=> Acetone cyanohydrin. Linamarin + H2O <=> Acetone cyanohydrin + beta-D-Glucose (R10040, EC 3.2.1.21). Catalysed by beta-glucosidase: IMCC20628_00287.
* 2-Dehydro-3-deoxy-L-fuconate <=> 2,4-Diketo-3-deoxy-L-fuconate. 2-Dehydro-3-deoxy-L-fuconate + NAD+ <=> 2,4-Diketo-3-deoxy-L-fuconate + NADH + H+ (R10690, EC 1.1.1.434). Catalysed by 2-dehydro-3-deoxy-L-fuconate 4-dehydrogenase: IMCC20628_00512.
* (S)-2-Aminobutanoate <=> 2-Oxobutanoate. (S)-2-Aminobutanoate + 2-Oxoglutarate <=> 2-Oxobutanoate + L-Glutamate (R10991, EC 2.6.1.42). Catalysed by branched-chain amino acid aminotransferase: IMCC20628_00717, IMCC20628_03681.
* (S)-2-Aminobutanoate <=> gamma-L-Glutamyl-L-2-aminobutyrate. ATP + L-Glutamate + (S)-2-Aminobutanoate <=> ADP + Orthophosphate + gamma-L-Glutamyl-L-2-aminobutyrate (R10993, EC 6.3.2.2). Catalysed by glutamate---cysteine ligase: IMCC20628_03057.
* gamma-L-Glutamyl-L-2-aminobutyrate <=> Ophthalmate. ATP + gamma-L-Glutamyl-L-2-aminobutyrate + Glycine <=> ADP + Orthophosphate + Ophthalmate (R10994, EC 6.3.2.3). Catalysed by glutathione synthase: IMCC20628_03821.
* H. pylori KDO2-lipid IVA <=> Stearoyl-KDO2-lipid IVA. Octadecanoyl-[acyl-carrier protein] + H. pylori KDO2-lipid IVA <=> Stearoyl-KDO2-lipid IVA + Acyl-carrier protein (R12193, EC 2.3.1.-). Catalysed by Kdo2-lipid IVA lauroyltransferase/acyltransferase: IMCC20628_01072.
* Acyl-[acyl-carrier protein] <=> Acyl phosphate. Acyl-[acyl-carrier protein] + Orthophosphate <=> Acyl phosphate + Acyl-carrier protein (R12240, EC 2.3.1.274). Catalysed by phosphate acyltransferase: IMCC20628_02369.
* (2R)-2-Hydroxy-4-(methylsulfanyl)butanoate <=> (2R)-4-(Dimethylsulfaniumyl)-2-hydroxybutanoate. S-Adenosyl-L-methionine + (2R)-2-Hydroxy-4-(methylsulfanyl)butanoate <=> S-Adenosyl-L-homocysteine + (2R)-4-(Dimethylsulfaniumyl)-2-hydroxybutanoate (R12666, EC 2.1.1.373). Catalysed by 2-hydroxy-4-(methylsulfanyl)butanoate S-methyltransferase: IMCC20628_04415.
* Daidzin <=> Daidzein. Daidzin + H2O <=> Daidzein + beta-D-Glucose (R13051, EC 3.2.1.21). Catalysed by beta-glucosidase: IMCC20628_00287.
* Acyl-[acyl-carrier protein] + Malonyl-[acyl-carrier protein] <=> 3-Oxoacyl-[acyl-carrier protein] + CO2 + Acyl-carrier protein (R02768, EC 2.3.1.179, 2.3.1.41). Catalysed by 3-oxoacyl-[acyl-carrier-protein] synthase I: IMCC20628_03891; 3-oxoacyl-[acyl-carrier-protein] synthase II: IMCC20628_01074, IMCC20628_01075, IMCC20628_02461, IMCC20628_03252.
* 1,3,4,6-Tetrachloro-1,4-cyclohexadiene + H2O <=> 2,4,5-Trichloro-2,5-cyclohexadiene-1-ol + Hydrochloric acid (R05369, EC 3.8.1.5). Catalysed by haloalkane dehalogenase: IMCC20628_00940.
* 2,4,5-Trichloro-2,5-cyclohexadiene-1-ol + H2O <=> 2,5-Dichloro-2,5-cyclohexadiene-1,4-diol + Hydrochloric acid (R05370, EC 3.8.1.5). Catalysed by haloalkane dehalogenase: IMCC20628_00940.

[Other genes on the map]
* IMCC20628_00067: cytochrome c oxidase, cbb3-type, subunit I [K00404; EC 7.1.1.9]
* IMCC20628_01211: cytochrome c oxidase, cbb3-type, subunit I [K00404; EC 7.1.1.9]
* IMCC20628_00066: cytochrome c oxidase, cbb3-type, subunit II [K00405]
* IMCC20628_01212: cytochrome c oxidase, cbb3-type, subunit II [K00405]
* IMCC20628_00064: cytochrome c oxidase, cbb3-type, subunit III [K00406]
* IMCC20628_01214: cytochrome c oxidase, cbb3-type, subunit III [K00406]
* IMCC20628_00065: Cbb3-type cytochrome oxidase, subunit 3 [K00407]
* IMCC20628_01213: Cbb3-type cytochrome oxidase, subunit 3 [K00407]
* IMCC20628_00677: ubiquinol-cytochrome c reductase, iron-sulfur subunit [K00411; EC 7.1.1.8]
* IMCC20628_00678: cytochrome b subunit of the bc complex [K00412]
* IMCC20628_00679: cytochrome c1 [K00413]
* IMCC20628_03509: cyd operon protein YbgT [K00424; EC 7.1.1.7]
* IMCC20628_00041: ATP synthase F0 subcomplex A subunit [K02108]
* IMCC20628_02851: ATP synthase F0 subcomplex A subunit [K02108]
* IMCC20628_00043: ATP synthase F0 subcomplex B subunit [K02109]
* IMCC20628_02848: ATP synthase, F0 subunit b [K02109]
* IMCC20628_02849: F0F1-type ATP synthase, beta subunit [K02109]
* IMCC20628_00042: ATP synthase F0 subcomplex C subunit [K02110]
* IMCC20628_02850: ATP synthase F0 subcomplex C subunit [K02110]
* IMCC20628_00044: proton translocating ATP synthase, F1 alpha subunit [K02111; EC 7.1.2.2, 7.2.2.1]
* IMCC20628_04426: proton translocating ATP synthase, F1 alpha subunit [K02111; EC 7.1.2.2, 7.2.2.1]
* IMCC20628_00037: ATP synthase, F1 beta subunit [K02112; EC 7.1.2.2, 7.2.2.1]
* IMCC20628_04428: ATP synthase, F1 beta subunit [K02112; EC 7.1.2.2, 7.2.2.1]
* IMCC20628_04425: ATP synthase, F1 delta subunit [K02113]
* IMCC20628_00038: alternate F1F0 ATPase, F1 subunit epsilon [K02114]
* IMCC20628_04429: ATP synthase, F1 epsilon subunit [K02114]
* IMCC20628_00045: F0F1-type ATP synthase, gamma subunit [K02115]
* IMCC20628_04427: ATP synthase, F1 gamma subunit [K02115]
* IMCC20628_02788: cytochrome oxidase assembly factor [K02258]
* IMCC20628_00054: cytochrome c oxidase, subunit I [K02274; EC 7.1.1.9]
* IMCC20628_02791: cytochrome c oxidase, subunit I [K02274; EC 7.1.1.9]
* IMCC20628_00159: heme/copper-type cytochrome/quinol oxidase, subunit 2 [K02275; EC 7.1.1.9]
* IMCC20628_02792: cytochrome c oxidase, subunit II [K02275; EC 7.1.1.9]
* IMCC20628_02787: heme/copper-type cytochrome/quinol oxidase, subunit 3 [K02276; EC 7.1.1.9]
* IMCC20628_03542: cytochrome bo3 quinol oxidase subunit 3 [K02299]
* IMCC20628_04868: cytochrome bo3 quinol oxidase subunit 3 [K02299]
* IMCC20628_03543: cytochrome o ubiquinol oxidase subunit IV [K02300]
* IMCC20628_04867: heme/copper-type cytochrome/quinol oxidase, subunit 4 [K02300]
* IMCC20628_03729: fucose dissimilation pathway protein FucU [K02431; EC 5.1.3.29]
* IMCC20628_00972: 6-phosphogluconolactonase/glucosamine-6-phosphate isomerase/deaminase [K02564; EC 3.5.99.6]
* IMCC20628_00867: cell division protein FtsI/penicillin-binding protein 2 [K03587; EC 3.4.16.4]
* IMCC20628_04464: monofunctional biosynthetic peptidoglycan transglycosylase [K03814; EC 2.4.99.28]
* IMCC20628_02277: penicillin-binding protein, 1A family [K05366; EC 2.4.99.28, 3.4.16.4]
* IMCC20628_02531: penicillin-binding protein, 1A family [K05366; EC 2.4.99.28, 3.4.16.4]
* IMCC20628_04156: penicillin-binding protein, 1A family [K05366; EC 2.4.99.28, 3.4.16.4]
* IMCC20628_02051: penicillin-binding protein 1C [K05367; EC 2.4.99.28]
* IMCC20628_02007: D-alanyl-D-alanine carboxypeptidase [K07258; EC 3.4.16.4]
* IMCC20628_02152: D-alanyl-D-alanine carboxypeptidase [K07258; EC 3.4.16.4]
* IMCC20628_00602: cytochrome c2 [K08738]
* IMCC20628_01342: cytochrome c2 [K08738]
* IMCC20628_04069: cytochrome c2 [K08738]
* IMCC20628_00160: cytochrome c oxidase, subunit I [K15408; EC 7.1.1.9]

This pathway is Metabolic pathways - Hoeflea sp. IMCC20628.
KEGG pathway hoe01100

[Modules complete in this genome]
* Valine/isoleucine biosynthesis, pyruvate => valine / 2-oxobutanoate => isoleucine (M00019)
* Serine biosynthesis, glycerate-3P => serine (M00020)
* Cysteine biosynthesis, serine => cysteine (M00021)
* Shikimate pathway, phosphoenolpyruvate + erythrose-4P => chorismate (M00022)
* Tryptophan biosynthesis, chorismate => tryptophan (M00023)
* C10-C20 isoprenoid biosynthesis, bacteria (M00364)
* Histidine biosynthesis, PRPP => histidine (M00026)
* Ornithine biosynthesis, glutamate => ornithine (M00028)
* Pyrimidine degradation, uracil => beta-alanine, thymine => 3-aminoisobutanoate (M00046)
* De novo purine biosynthesis, PRPP + glutamine => IMP (M00048)
* Adenine ribonucleotide biosynthesis, IMP => ADP,ATP (M00049)
* Guanine ribonucleotide biosynthesis, IMP => GDP,GTP (M00050)
* Pyrimidine ribonucleotide biosynthesis, UMP => UDP/UTP,CDP/CTP (M00052)
* Cytochrome c oxidase, cbb3-type (M00156)
* Polyamine biosynthesis, arginine => ornithine => putrescine (M00134)
* beta-Oxidation, acyl-CoA synthesis (M00086)
* Glucuronate degradation, glucuronate => pyruvate + glyceraldehyde-3P (M00061)
* C1-unit interconversion, prokaryotes (M00140)
* Cytochrome bd ubiquinol oxidase (M00153)
* Histidine degradation, histidine => N-formiminoglutamate => glutamate (M00045)
* NADH:quinone oxidoreductase, prokaryotes (M00144)
* Succinate dehydrogenase, prokaryotes (M00149)
* Citrate cycle, first carbon oxidation, oxaloacetate => 2-oxoglutarate (M00010)
* Citrate cycle, second carbon oxidation, 2-oxoglutarate => oxaloacetate (M00011)
* Glyoxylate cycle (M00012)
* Glycolysis, core module involving three-carbon compounds (M00002)
* Gluconeogenesis, oxaloacetate => fructose-6P (M00003)
* Pentose phosphate pathway (Pentose phosphate cycle) (M00004)
* PRPP biosynthesis, ribose-5P => PRPP (M00005)
* Pentose phosphate pathway, oxidative phase, glucose-6P => ribulose-5P (M00006)
* Glycolysis (Embden-Meyerhof pathway), glucose => pyruvate (M00001)
* NAD biosynthesis, aspartate => quinolinate => NAD (M00115)
* Glutathione biosynthesis, glutamate => glutathione (M00118)
* Pentose phosphate pathway, non-oxidative phase, fructose-6P => ribose-5P (M00007)
* Entner-Doudoroff pathway, glucose-6P => glyceraldehyde-3P + pyruvate (M00008)
* Citrate cycle (TCA cycle, Krebs cycle) (M00009)
* Proline biosynthesis, glutamate => proline (M00015)
* Lysine biosynthesis, succinyl-DAP pathway, aspartate => lysine (M00016)
* Methionine biosynthesis, aspartate => homoserine => methionine (M00017)
* Threonine biosynthesis, aspartate => homoserine => threonine (M00018)
* Coenzyme A biosynthesis, pantothenate => CoA (M00120)
* C5 isoprenoid biosynthesis, non-mevalonate pathway (M00096)
* Propanoyl-CoA metabolism, propanoyl-CoA => succinyl-CoA (M00741)
* Assimilatory sulfate reduction, sulfate => H2S (M00176)
* Cytochrome bc1 complex respiratory unit (M00151)
* Cytochrome c oxidase, prokaryotes (M00155)
* UDP-Glc biosynthesis, Glc => UDP-Glc (M00549)
* Galactonate degradation, De Ley-Doudoroff pathway, galactonate => glycerate-3P (M00552)
* Betaine biosynthesis, choline => betaine (M00555)
* Glycine cleavage system (M00621)
* Cytochrome o ubiquinol oxidase (M00417)
* Sulfur oxidation, SOX system, thiosulfate => sulfate (M00595)
* Isoleucine biosynthesis, threonine => 2-oxobutanoate => isoleucine (M00570)
* F-type ATPase, prokaryotes and chloroplasts (M00157)
* Phosphate acetyltransferase-acetate kinase pathway, acetyl-CoA => acetate (M00579)
* Leucine biosynthesis, 2-oxoisovalerate => 2-oxoisocaproate (M00432)
* Fatty acid biosynthesis, initiation (M00082)
* Fatty acid biosynthesis, elongation (M00083)
* Pyruvate oxidation, pyruvate => acetyl-CoA (M00307)
* beta-Oxidation (M00087)
* Phosphatidylcholine (PC) biosynthesis, PE => PC (M00091)
* Phosphatidylethanolamine (PE) biosynthesis, PA => PS => PE (M00093)
* CAM (Crassulacean acid metabolism), light (M00169)
* Arginine biosynthesis, ornithine => arginine (M00844)
* dTDP-L-Rha biosynthesis, Glc-1P => dTDP-L-Rha (M00793)
* Glycogen biosynthesis, glucose-1P => glycogen/starch (M00854)
* Lipoic acid biosynthesis, plants and bacteria, octanoyl-ACP => dihydrolipoyl-E2/H (M00881)
* Molybdenum cofactor biosynthesis, GTP => molybdenum cofactor (M00880)
* Proline degradation, proline => glutamate (M00970)
* Guanine ribonucleotide degradation, GMP => Urate (M00959)
* UDP-GlcNAc biosynthesis, prokaryotes, Fru-6P => UDP-GlcNAc (M00909)
* Adenine ribonucleotide degradation, AMP => Urate (M00958)
* Ectoine degradation, ectoine => aspartate (M00919)
* UDP-MurNAc biosynthesis, Fru-6P => UDP-MurNAc (M00995)
* GDP-L-Fuc biosynthesis, GDP-Man => GDP-L-Fuc (M01016)
* Dimethylsulfoniopropionate (DMSP) degradation, demethylation pathway, DMSP => methanethiol (M00990)

[Related pathways]
* Glycolysis / Gluconeogenesis; Citrate cycle (TCA cycle); Pentose phosphate pathway; Pentose and glucuronate interconversions; Fructose and mannose metabolism; Galactose metabolism; Ascorbate and aldarate metabolism; Fatty acid biosynthesis; Fatty acid degradation; Mycolic acid biosynthesis; Ubiquinone and other terpenoid-quinone biosynthesis; Oxidative phosphorylation; Arginine biosynthesis; Purine metabolism; Pyrimidine metabolism; Alanine, aspartate and glutamate metabolism; Glycine, serine and threonine metabolism; Monobactam biosynthesis; Cysteine and methionine metabolism; Valine, leucine and isoleucine degradation; Valine, leucine and isoleucine biosynthesis; Lysine biosynthesis; Lysine degradation; Arginine and proline metabolism; Carbapenem biosynthesis; Histidine metabolism; Tyrosine metabolism; Phenylalanine metabolism; Chlorocyclohexane and chlorobenzene degradation; Benzoate degradation; Fluorobenzoate degradation; Tryptophan metabolism; Phenylalanine, tyrosine and tryptophan biosynthesis; Novobiocin biosynthesis; Phenazine biosynthesis; beta-Alanine metabolism; Taurine and hypotaurine metabolism; Phosphonate and phosphinate metabolism; Selenocompound metabolism; Cyanoamino acid metabolism; D-Amino acid metabolism; Glutathione metabolism; Starch and sucrose metabolism; Amino sugar and nucleotide sugar metabolism; Streptomycin biosynthesis; Polyketide sugar unit biosynthesis; Acarbose and validamycin biosynthesis; Lipopolysaccharide biosynthesis; Biosynthesis of various nucleotide sugars; Exopolysaccharide biosynthesis; Peptidoglycan biosynthesis; Teichoic acid biosynthesis; Glycerolipid metabolism; Inositol phosphate metabolism; Glycerophospholipid metabolism; alpha-Linolenic acid metabolism; Sphingolipid metabolism; Pyruvate metabolism; Toluene degradation; Polycyclic aromatic hydrocarbon degradation; Chloroalkane and chloroalkene degradation; Naphthalene degradation; Aminobenzoate degradation; Glyoxylate and dicarboxylate metabolism; Propanoate metabolism; Styrene degradation; Butanoate metabolism; C5-Branched dibasic acid metabolism; One carbon pool by folate; Methane metabolism; Carbon fixation by Calvin cycle; Other carbon fixation pathways; Thiamine metabolism; Riboflavin metabolism; Vitamin B6 metabolism; Nicotinate and nicotinamide metabolism; Pantothenate and CoA biosynthesis; Biotin metabolism; Lipoic acid metabolism; Folate biosynthesis; Porphyrin metabolism; Terpenoid backbone biosynthesis; Carotenoid biosynthesis; Pinene, camphor and geraniol degradation; Nitrogen metabolism; Sulfur metabolism; Caprolactam degradation; Degradation of flavonoids; Steroid degradation; Biosynthesis of various plant secondary metabolites; Biosynthesis of unsaturated fatty acids; Biosynthesis of vancomycin group antibiotics; Biosynthesis of type II polyketide backbone
